AGORA2 Escherichia coli EC4436: Thiamine metabolism
Organism: Escherichia coli EC4436
15 reactions and 22 genes.

- 5-amino-1-(5-phospho-D-ribosyl)imidazole + H2O -> 4-Amino-5-hydroxymethyl-2-methylpyrimidine + glycolaldehyde + 0.5 O2 + phosphate in the cytosol. 4-amino-5-hydroxymethyl-2-methylpyrimidine synthetase, encoded by ECEC4436_RS02490.
- 4-Amino-5-hydroxymethyl-2-methylpyrimidine + ATP -> 4-Amino-2-methyl-5-phosphomethylpyrimidine + ADP + H+ in the cytosol. hydroxymethylpyrimidine kinase (ATP) (EC 2.7.1.49), encoded by ECEC4436_RS12490.
- 4-Amino-2-methyl-5-phosphomethylpyrimidine + ATP -> 2-Methyl-4-amino-5-hydroxymethylpyrimidine diphosphate + ADP in the cytosol. phosphomethylpyrimidine kinase (EC 2.7.4.7), encoded by 1005532.3.2656_18.peg.
- 2-Methyl-4-amino-5-hydroxymethylpyrimidine diphosphate + 4-Methyl-5-(2-phosphoethyl)-thiazole + H+ -> Diphosphate + Thiamin monophosphate in the cytosol. thiamine-phosphate diphosphorylase (EC 2.5.1.3), encoded by ECEC4436_RS02495.
- H2O + Thiamin monophosphate -> phosphate + Thiamin in the cytosol. Thiamin Phosphatase (EC 3.1.3.1, 3.1.3.100, 3.1.3.2), encoded by WP_001302045.1.
- ATP + Thiamin -> ADP + H+ + Thiamin monophosphate in the cytosol. thiamine kinase (EC 2.7.1.89), encoded by ECEC4436_RS18665 or WP_001116562.1.
- ATP + Thiamin monophosphate -> ADP + Thiamine diphosphate in the cytosol. thiamine-phosphate kinase (EC 2.7.4.16), encoded by ECEC4436_RS23065 or WP_000742111.1.
- 2-Methyl-4-amino-5-hydroxymethylpyrimidine diphosphate + 4-Methyl-5-[2-(phosphonooxy)ethyl]-1,3-thiazole-2-carboxylate + 2 H+ <-> CO2 + Diphosphate + Thiamin monophosphate in the cytosol. Thiamine-phosphate diphosphorylase, encoded by 1005532.3.4805_5.peg.
- H2O + Thiamin -> 4-Amino-5-hydroxymethyl-2-methylpyrimidine + 4-Methyl-5-(2-hydroxyethyl)-thiazole + H+ in the cytosol. thiaminase (EC 3.5.99.2), encoded by WP_001237072.1 or ECEC4436_RS21885.
- 4-Methyl-5-(2-hydroxyethyl)-thiazole + ATP -> 4-Methyl-5-(2-phosphoethyl)-thiazole + ADP + H+ in the cytosol. hydroxyethylthiazole kinase (EC 2.7.1.50), encoded by ECEC4436_RS12485 or WP_001195634.1.
- 5-amino-1-(5-phospho-D-ribosyl)imidazole + H2O + NAD+ -> 4-Amino-2-methyl-5-phosphomethylpyrimidine + 2 Formate + 3 H+ + NADH in the cytosol. 4-amino-2-methyl-5-phosphomethylpyrimidine synthetase, no gene assigned.
- 5-amino-1-(5-phospho-D-ribosyl)imidazole + S-Adenosyl-L-methionine -> 4-Amino-2-methyl-5-phosphomethylpyrimidine + carbon monoxide + 5-Deoxyadenosine + Formate + 2 H+ + L-methionine in the cytosol. 4-amino-2-methyl-5-phosphomethylpyrimidine synthetase, encoded by 1005532.3.4806_16.peg.
- Adenylyl-[ThiS protein] + S-sulfanylcysteine-[IscS protein] + NADPH <-> AMP + HS-[IscS protein] + NADP+ + Thiocarboxy-[ThiS protein] in the cytosol. tRNA uracil 4-sulfurtransferase, encoded by 1005532.3.479_15.peg.
- 1-deoxy-D-xylulose 5-phosphate + Iminoglycine + Thiocarboxy-[ThiS protein] <-> 2-[(2R,5Z)-2-Carboxy-4-methylthiazol-5(2H)-ylidene]ethyl phosphate + 2 H2O + H+ + [ThiS protein] in the cytosol. Thiazole synthase, encoded by 1005532.3.4802.peg.
- ATP + L-cysteine + 1-deoxy-D-xylulose 5-phosphate + L-tyrosine -> 4-Hydroxy-benzyl alcohol + 4-Methyl-5-(2-phosphoethyl)-thiazole + L-alanine + AMP + CO2 + H2O + H+ + Diphosphate in the cytosol. thiazole phosphate synthesis, encoded by WP_000144581.1 and (WP_001166238.1 or ECEC4436_RS02505) and unknown gene and ECEC4436_RS02500 and unknown gene and ECEC4436_RS02510.

Genes: ECEC4436_RS02490, 1005532.3.4806_16.peg, 1005532.3.4802.peg, ECEC4436_RS12485, WP_001195634.1, ECEC4436_RS12490, 1005532.3.2656_18.peg, 1005532.3.479_15.peg, WP_001302045.1, WP_000144581.1, WP_001166238.1, ECEC4436_RS02505, ECEC4436_RS02500, ECEC4436_RS02510, ECEC4436_RS18665, WP_001116562.1, WP_001237072.1, ECEC4436_RS21885, ECEC4436_RS23065, WP_000742111.1, ECEC4436_RS02495, 1005532.3.4805_5.peg